D-Glutamine and D-glutamate metabolism in Gardnerella vaginalis
Subsystem of 2702.522 (emmamglass/bacterialvaginosis_interactions), a genome-scale metabolic model of Gardnerella vaginalis. It holds 3 reactions and 4 genes.
The model file names no subsystems; reactions are grouped by the subsystem or pathway that their identifiers have in BiGG, VMH, KEGG or MetaCyc, so a group may be only a fragment of its pathway.
Gene identifiers with a prefix, such as gvg:HMPREF0421_20490, appear to be sequence matches in KEGG and can belong to other species.

1. Glutamate Racemase, EC 5.1.1.3
   L-Glutamate <=> D-Glutamate  (cytosol)
   Genes: gvg:HMPREF0421_20490

2. UDP-N-acetylmuramoyl-L-alanine:D-glutamate ligase(ADP-forming), EC 6.3.2.9
   UDP-N-acetylmuramoyl-L-alanine + D-Glutamate + ATP => UDP-N-acetylmuramoyl-L-alanyl-D-glutamate + ADP + Phosphate + H+  (cytosol)
   Genes: teh:GKE56_06805 or gvh:HMPREF9231_1085

3. UDP-N-acetylmuramate:L-alanine ligase (ADP-forming), EC 6.3.2.8
   ATP + L-Alanine + UDP-MurNAc => ADP + Phosphate + H+ + UDP-N-acetylmuramoyl-L-alanine  (cytosol)
   Genes: gvg:HMPREF0421_20475